A KEGG organism pathway
Organism: Amycolatopsis mediterranei RB (Prokaryotes > Bacteria > Actinomycetota > Amycolatopsis) (part 8 of 10)
The steps and any description are KEGG's general ones. This genome's genes are matched to them by orthology.

Further reactions:
CTP <=> CMP. CTP + H2O <=> CMP + Diphosphate (R00515, EC 3.6.1.-). Catalysed by nucleoside triphosphate pyrophosphatase: maf (B737_0936).
CMP <=> Cytidine. CMP + H2O <=> Cytidine + Orthophosphate (R00511, EC 3.1.3.5). Catalysed by 5'-nucleotidase: B737_9054; 5'-nucleotidase: nagD; 5'/3'-nucleotidase: surE.
Cytidine <=> Uridine. Cytidine + H2O <=> Uridine + Ammonia (R01878, EC 3.5.4.5). Catalysed by cytidine deaminase: cdd (B737_0858).
Uracil <=> Cytosine. Cytosine + H2O <=> Uracil + Ammonia (R00974, EC 3.5.4.1). Catalysed by cytosine/creatinine deaminase: codA (B737_1983); cytosine/creatinine deaminase: codA (B737_2871).
Uracil <=> Pseudouridine 5'-phosphate. Uracil + D-Ribose 5-phosphate <=> Pseudouridine 5'-phosphate + H2O (R01055, EC 4.2.1.70). Catalysed by pseudouridylate synthase: B737_2547.
CDP <=> CMP. ATP + CMP <=> ADP + CDP (R00512, EC 2.7.4.25). Catalysed by CMP/dCMP kinase: cmk (B737_5915).
dCTP <=> dUTP. dCTP + H2O <=> dUTP + Ammonia (R02325, EC 3.5.4.13). Catalysed by dCTP deaminase: dcd (B737_6651), dcd (B737_9044).
dUDP <=> dUMP. ATP + dUMP <=> ADP + dUDP (R02098, EC 2.7.4.9). Catalysed by dTMP kinase: tmk.
L-Lysine <=> (3S)-3,6-Diaminohexanoate (R00461, EC 5.4.3.2). Catalysed by lysine 2,3-aminomutase: kamA (B737_4676).
D-Proline <=> 1-Pyrroline-2-carboxylate. D-Proline + Oxygen <=> 1-Pyrroline-2-carboxylate + Hydrogen peroxide (R02894, EC 1.4.3.3). Catalysed by D-amino-acid oxidase: B737_2654.
L-Serine <=> D-Serine (R00589, EC 5.1.1.10). Catalysed by amino-acid racemase: B737_7591.
L-Serine <=> Dehydroalanine. L-Serine <=> Dehydroalanine + H2O (R00590, EC 4.3.1.17). Catalysed by L-serine dehydratase: sdaA.
L-Serine <=> L-Cysteine. L-Serine + Hydrogen sulfide <=> L-Cysteine + H2O (R00891, EC 4.2.1.22). Catalysed by cystathionine beta-synthase: B737_7986.
L-Serine <=> 5,10-Methylenetetrahydromethanopterin. L-Serine + 5,6,7,8-Tetrahydromethanopterin <=> 5,10-Methylenetetrahydromethanopterin + Glycine + H2O (R09099, EC 2.1.2.1). Catalysed by glycine hydroxymethyltransferase: glyA.
D-Glycerate <=> 2-Hydroxy-3-oxopropanoate. D-Glycerate + NAD+ <=> 2-Hydroxy-3-oxopropanoate + NADH + H+ (R01745, EC 1.1.1.60). Catalysed by 2-hydroxy-3-oxopropionate reductase: garR (B737_4526), garR (B737_7156).
D-Glycerate <=> 2-Hydroxy-3-oxopropanoate. D-Glycerate + NADP+ <=> 2-Hydroxy-3-oxopropanoate + NADPH + H+ (R01747, EC 1.1.1.60). Catalysed by 2-hydroxy-3-oxopropionate reductase: garR.
Chitin <=> N-Acetyl-D-glucosamine. Chitin + H2O <=> N-Acetyl-D-glucosamine + Chitin (R01206, EC 3.2.1.14). Catalysed by chitinase: B737_0273, B737_2441, B737_4989, B737_6962, B737_7407.
Chitosan <=> D-Glucosaminide. Chitosan + H2O <=> D-Glucosaminide + Chitosan (R02833, EC 3.2.1.132). Catalysed by chitosanase: B737_6884.
Chitin <=> Chitobiose. Chitin + H2O <=> Chitobiose + Chitin (R02334, EC 3.2.1.14). Catalysed by chitinase: B737_0273, B737_2441, B737_4989, B737_6962, B737_7407.
Chitobiose <=> N-Acetyl-D-glucosamine. Chitobiose + H2O <=> 2 N-Acetyl-D-glucosamine (R00022, EC 3.2.1.52). Catalysed by beta-N-acetylhexosaminidase: nagZ (B737_4313), B737_8004, B737_8676; hexosaminidase: nagZ, B737_5006, B737_5985, B737_6576, B737_8139.
Uroporphyrinogen I <=> Coproporphyrinogen I. Uroporphyrinogen I <=> Coproporphyrinogen I + 4 CO2 (R04972, EC 4.1.1.37). Catalysed by uroporphyrinogen decarboxylase: hemE.
Protoporphyrin <=> Magnesium protoporphyrin. ATP + Protoporphyrin + Magnesium cation + H2O <=> ADP + Orthophosphate + Magnesium protoporphyrin + 2 H+ (R03877, EC 6.6.1.1). Catalysed by magnesium chelatase subunit D: chlD (B737_6946); magnesium chelatase subunit I: chlI (B737_4875).
Heme <=> Heme O. Heme + H2O + trans,trans-Farnesyl diphosphate <=> Heme O + Diphosphate (R07411, EC 2.5.1.141). Catalysed by heme o synthase: cyoE (B737_2783).
Heme O <=> Heme A. Heme O + H2O + 2 Acceptor <=> Heme A + 2 Reduced acceptor (R07412, EC 1.17.99.9). Catalysed by heme a synthase: B737_2796.
Heme <=> Biliverdin. Heme + 6 Reduced ferredoxin + 3 Oxygen + 6 H+ <=> Biliverdin + Fe2+ + CO + 6 Oxidized ferredoxin + 3 H2O (R11579, EC 1.14.15.20). Catalysed by heme oxygenase (biliverdin-producing, ferredoxin): B737_8348.
Hydroxyproline <=> L-1-Pyrroline-3-hydroxy-5-carboxylate. Hydroxyproline + NAD+ <=> L-1-Pyrroline-3-hydroxy-5-carboxylate + NADH + H+ (R03291, EC 1.5.1.2). Catalysed by pyrroline-5-carboxylate reductase: proC.
Hydroxyproline <=> L-1-Pyrroline-3-hydroxy-5-carboxylate. Hydroxyproline + NADP+ <=> L-1-Pyrroline-3-hydroxy-5-carboxylate + NADPH + H+ (R03293, EC 1.5.1.2). Catalysed by pyrroline-5-carboxylate reductase: proC.
L-Proline <=> D-Proline (R01255, EC 5.1.1.4). Catalysed by proline racemase: B737_3202.
UMP <=> UTP. UTP + H2O <=> UMP + Diphosphate (R00662, EC 3.6.1.-). Catalysed by nucleoside triphosphate pyrophosphatase: maf.
UMP <=> Uridine. UMP + H2O <=> Uridine + Orthophosphate (R00963, EC 3.1.3.5). Catalysed by 5'-nucleotidase: B737_9054; 5'-nucleotidase: nagD; 5'/3'-nucleotidase: surE.
UMP <=> Uracil. UMP + Diphosphate <=> Uracil + 5-Phospho-alpha-D-ribose 1-diphosphate (R00966, EC 2.4.2.9). Catalysed by uracil phosphoribosyltransferase: upp (B737_0883); pyrimidine operon attenuation protein / uracil phosphoribosyltransferase: pyrR (B737_2718).
Thiamin diphosphate <=> Thiamin monophosphate. Thiamin diphosphate + H2O <=> Thiamin monophosphate + Orthophosphate (R00615, EC 3.6.1.-). Catalysed by ribosome biogenesis GTPase / thiamine phosphate phosphatase: rsgA.
Thiamin diphosphate <=> Thiamin triphosphate. Thiamin diphosphate + ADP <=> Thiamin triphosphate + AMP (R11319, EC 2.7.4.3). Catalysed by adenylate kinase: adk.
1-Phosphatidyl-D-myo-inositol <=> Inositol 1-phosphate. 1-Phosphatidyl-D-myo-inositol + H2O <=> Inositol 1-phosphate + 1,2-Diacyl-sn-glycerol (R03332, EC 3.1.4.3). Catalysed by phospholipase C: plcC (B737_3193), plcC (B737_7478), plcC (B737_8828).
Inositol 1-phosphate <=> myo-Inositol. Inositol 1-phosphate + H2O <=> myo-Inositol + Orthophosphate (R01185, EC 3.1.3.25). Catalysed by myo-inositol-1(or 4)-monophosphatase: suhB.
myo-Inositol <=> 2,4,6/3,5-Pentahydroxycyclohexanone. myo-Inositol + NAD+ <=> 2,4,6/3,5-Pentahydroxycyclohexanone + NADH + H+ (R01183, EC 1.1.1.18). Catalysed by myo-inositol 2-dehydrogenase / D-chiro-inositol 1-dehydrogenase: iolG (B737_1877).
2,4,6/3,5-Pentahydroxycyclohexanone <=> 3D-3,5/4-Trihydroxycyclohexane-1,2-dione. 2,4,6/3,5-Pentahydroxycyclohexanone <=> 3D-3,5/4-Trihydroxycyclohexane-1,2-dione + H2O (R02782, EC 4.2.1.44). Catalysed by inosose dehydratase: iolE (B737_1875), iolE (B737_7141).
3D-3,5/4-Trihydroxycyclohexane-1,2-dione <=> 5-Deoxy-D-glucuronate. 3D-3,5/4-Trihydroxycyclohexane-1,2-dione + H2O <=> 5-Deoxy-D-glucuronate (R08603, EC 3.7.1.22). Catalysed by 3D-(3,5/4)-trihydroxycyclohexane-1,2-dione acylhydrolase (decyclizing): iolD (B737_1867).
5-Deoxy-D-glucuronate <=> 2-Deoxy-5-keto-D-gluconic acid (R08503, EC 5.3.1.30). Catalysed by 5-deoxy-glucuronate isomerase: iolB (B737_1869).
1-Phosphatidyl-D-myo-inositol <=> Phosphatidyl-myo-inositol monomannoside. GDP-D-mannose + 1-Phosphatidyl-D-myo-inositol <=> GDP + Phosphatidyl-myo-inositol monomannoside (R12038, EC 2.4.1.345). Catalysed by phosphatidyl-myo-inositol alpha-mannosyltransferase: B737_5259.
Phosphatidyl-myo-inositol monomannoside <=> Triacylated phosphatidyl-myo-inositol monomannoside. Acyl-CoA + Phosphatidyl-myo-inositol monomannoside <=> CoA + Triacylated phosphatidyl-myo-inositol monomannoside (R12039, EC 2.3.1.265). Catalysed by phosphatidylinositol dimannoside acyltransferase: htrB (B737_5260).
Triacylated phosphatidyl-myo-inositol monomannoside <=> Triacylated phosphatidyl-myo-inositol dimannoside. GDP-D-mannose + Triacylated phosphatidyl-myo-inositol monomannoside <=> GDP + Triacylated phosphatidyl-myo-inositol dimannoside (R12041, EC 2.4.1.346). Catalysed by phosphatidyl-myo-inositol dimannoside synthase: B737_2189.
Triacylated phosphatidyl-myo-inositol dimannoside <=> Triacylated phosphatidyl-myo-inositol trimannoside. GDP-D-mannose + Triacylated phosphatidyl-myo-inositol dimannoside <=> GDP + Triacylated phosphatidyl-myo-inositol trimannoside (R11994, EC 2.4.1.-). Catalysed by alpha-1,6-mannosyltransferase: B737_0514.
Phosphatidyl-myo-inositol monomannoside <=> Phosphatidyl-myo-inositol dimannoside. GDP-D-mannose + Phosphatidyl-myo-inositol monomannoside <=> GDP + Phosphatidyl-myo-inositol dimannoside (R12040, EC 2.4.1.346). Catalysed by phosphatidyl-myo-inositol dimannoside synthase: B737_2189.
Phosphatidyl-myo-inositol dimannoside <=> Triacylated phosphatidyl-myo-inositol dimannoside. Acyl-CoA + Phosphatidyl-myo-inositol dimannoside <=> CoA + Triacylated phosphatidyl-myo-inositol dimannoside (R12042, EC 2.3.1.265). Catalysed by phosphatidylinositol dimannoside acyltransferase: htrB.
Menaquinone <=> Menaquinol. Menaquinone + H+ + NADH <=> Menaquinol + NAD+ (R02964, EC 1.6.5.2). Catalysed by NAD(P)H dehydrogenase (quinone): wrbA (B737_6202); NAD(P)H dehydrogenase (quinone): B737_3032, B737_3412, B737_6418.
4-Hydroxybenzoate <=> 4-Hydroxybenzaldehyde. 4-Hydroxybenzaldehyde + NAD+ + H2O <=> 4-Hydroxybenzoate + NADH + H+ (R01293, EC 1.2.1.28). Catalysed by benzaldehyde dehydrogenase (NAD): xylC.
4-Hydroxybenzoate <=> 3,4-Dihydroxybenzoate. 4-Hydroxybenzoate + Oxygen + NADPH + H+ <=> 3,4-Dihydroxybenzoate + NADP+ + H2O (R01298, EC 1.14.13.2). Catalysed by p-hydroxybenzoate 3-monooxygenase: pobA (B737_0393), pobA (B737_1284), pobA (B737_7466).
2-Polyprenyl-6-methoxy-1,4-benzoquinone <=> 2-Polyprenyl-3-methyl-6-methoxy-1,4-benzoquinone. 2-Polyprenyl-6-methoxy-1,4-benzoquinone + S-Adenosyl-L-methionine <=> 2-Polyprenyl-3-methyl-6-methoxy-1,4-benzoquinone + S-Adenosyl-L-homocysteine (R08774). Catalysed by demethylmenaquinone methyltransferase / 2-methoxy-6-polyprenyl-1,4-benzoquinol methylase: ubiE.
Links Ubiquinol and Ubiquinone. 2 Ubiquinol + Oxygen + 4 H+ <=> 2 Ubiquinone + 2 H2O + 4 H+ (R11325, EC 7.1.1.7). Catalysed by cytochrome bd ubiquinol oxidase subunit I: cydA (B737_0161), cydA (B737_1050), cydA (B737_5409); cytochrome bd ubiquinol oxidase subunit II: cydB (B737_0162), cydB (B737_5410).
meso-2,6-Diaminoheptanedioate <=> UDP-N-acetylmuramoyl-L-alanyl-gamma-D-glutamyl-meso-2,6-diaminopimelate. ATP + UDP-N-acetylmuramoyl-L-alanyl-D-glutamate + meso-2,6-Diaminoheptanedioate <=> ADP + Orthophosphate + UDP-N-acetylmuramoyl-L-alanyl-gamma-D-glutamyl-meso-2,6-diaminopimelate (R02788, EC 6.3.2.13). Catalysed by UDP-N-acetylmuramoyl-L-alanyl-D-glutamate--2,6-diaminopimelate ligase: murE (B737_6166).
UDP-N-acetylmuramoyl-L-alanyl-gamma-D-glutamyl-meso-2,6-diaminopimelate <=> UDP-N-acetylmuramoyl-L-alanyl-D-glutamyl-6-carboxy-L-lysyl-D-alanyl-D-alanine. ATP + UDP-N-acetylmuramoyl-L-alanyl-gamma-D-glutamyl-meso-2,6-diaminopimelate + D-Alanyl-D-alanine <=> ADP + Orthophosphate + UDP-N-acetylmuramoyl-L-alanyl-D-glutamyl-6-carboxy-L-lysyl-D-alanyl-D-alanine (R04617, EC 6.3.2.10). Catalysed by UDP-N-acetylmuramoyl-tripeptide--D-alanyl-D-alanine ligase: murF (B737_6165).
UDP-N-acetylmuramoyl-L-alanyl-D-glutamyl-6-carboxy-L-lysyl-D-alanyl-D-alanine <=> Undecaprenyl-diphospho-N-acetylmuramoyl-L-alanyl-D-glutamyl-meso-2,6-diaminopimeloyl-D-alanyl-D-alanine. UDP-N-acetylmuramoyl-L-alanyl-D-glutamyl-6-carboxy-L-lysyl-D-alanyl-D-alanine + di-trans,poly-cis-Undecaprenyl phosphate <=> UMP + Undecaprenyl-diphospho-N-acetylmuramoyl-L-alanyl-D-glutamyl-meso-2,6-diaminopimeloyl-D-alanyl-D-alanine (R05630, EC 2.7.8.13). Catalysed by phospho-N-acetylmuramoyl-pentapeptide-transferase: mraY (B737_6164).
Undecaprenyl-diphospho-N-acetylmuramoyl-L-alanyl-D-glutamyl-meso-2,6-diaminopimeloyl-D-alanyl-D-alanine <=> Undecaprenyl-diphospho-N-acetylmuramoyl-(N-acetylglucosamine)-L-alanyl-D-glutamyl-meso-2,6-diaminopimeloyl-D-alanyl-D-alanine. Undecaprenyl-diphospho-N-acetylmuramoyl-L-alanyl-D-glutamyl-meso-2,6-diaminopimeloyl-D-alanyl-D-alanine + UDP-N-acetyl-alpha-D-glucosamine <=> Undecaprenyl-diphospho-N-acetylmuramoyl-(N-acetylglucosamine)-L-alanyl-D-glutamyl-meso-2,6-diaminopimeloyl-D-alanyl-D-alanine + UDP (R05032, EC 2.4.1.227). Catalysed by UDP-N-acetylglucosamine--N-acetylmuramyl-(pentapeptide) pyrophosphoryl-undecaprenol N-acetylglucosamine transferase: murG (B737_6161).
Sucrose <=> D-Glucose + D-Fructose. Sucrose + H2O <=> D-Fructose + D-Glucose (R00801, EC 3.2.1.20). Catalysed by alpha-glucosidase: malZ (B737_3155), malZ (B737_6721), malZ (B737_6814).
alpha,alpha-Trehalose <=> D-Glucose. alpha,alpha-Trehalose + Orthophosphate <=> D-Glucose + beta-D-Glucose 1-phosphate (R02727, EC 2.4.1.64). Catalysed by alpha,alpha-trehalose phosphorylase: B737_2947.
UDP-glucose <=> alpha,alpha'-Trehalose 6-phosphate. UDP-glucose + alpha-D-Glucose 6-phosphate <=> UDP + alpha,alpha'-Trehalose 6-phosphate (R02737, EC 2.4.1.15). Catalysed by trehalose 6-phosphate synthase: otsA (B737_8539).
Cellulose <=> Cellobiose. Cellulose + H2O <=> Cellulose + Cellobiose (R02886, EC 3.2.1.91). Catalysed by cellulose 1,4-beta-cellobiosidase: B737_5129.
Cellobiose <=> D-Glucose. Cellobiose + H2O <=> 2 D-Glucose (R00306, EC 3.2.1.21). Catalysed by beta-glucosidase: B737_0937, B737_1288, bglX, B737_3954, B737_4296, B737_7157, B737_7462, B737_8484; beta-glucosidase: bglB.
Cellulose <=> Cellodextrin. Cellulose + H2O <=> Cellulose + Cellodextrin (R11307, EC 3.2.1.4). Catalysed by endoglucanase: B737_3885, B737_3943, B737_4049, B737_5130, B737_7271, B737_7274, B737_8016.
Cellodextrin <=> Cellobiose. Cellodextrin + (n-2) H2O <=> (n-2) D-Glucose + Cellobiose (R02887, EC 3.2.1.21). Catalysed by beta-glucosidase: B737_0937, B737_1288, bglX, B737_3954, B737_4296, B737_7157, B737_7462, B737_8484; beta-glucosidase: bglB.
Cellodextrin <=> Cellobiose (R11308, EC 3.2.1.4, 3.2.1.91). Catalysed by endoglucanase: B737_3885, B737_3943, B737_4049, B737_5130, B737_7271, B737_7274, B737_8016; cellulose 1,4-beta-cellobiosidase: B737_5129.
beta-D-Glucoside <=> D-Glucose. beta-D-Glucoside + H2O <=> D-Glucose + ROH (R03527, EC 3.2.1.21). Catalysed by beta-glucosidase: B737_0937, B737_1288, bglX, B737_3954, B737_4296, B737_7157, B737_7462, B737_8484; beta-glucosidase: bglB.
D-Glucuronolactone <=> D-Glucarate. D-Glucuronolactone + NAD+ + 2 H2O <=> D-Glucarate + NADH + H+ (R02957, EC 1.2.1.3). Catalysed by aldehyde dehydrogenase (NAD+): B737_0879, B737_1393, B737_3788, B737_7025, B737_7101.
D-Glucarate <=> 5-Dehydro-4-deoxy-D-glucarate. D-Glucarate <=> 5-Dehydro-4-deoxy-D-glucarate + H2O (R02752, EC 4.2.1.40). Catalysed by glucarate dehydratase: gudD (B737_5889).
5-Dehydro-4-deoxy-D-glucarate <=> 2,5-Dioxopentanoate. 5-Dehydro-4-deoxy-D-glucarate <=> 2,5-Dioxopentanoate + H2O + CO2 (R02279, EC 4.2.1.41). Catalysed by 5-dehydro-4-deoxyglucarate dehydratase: B737_5890.
D-Glucarate <=> 2-Dehydro-3-deoxy-D-glucarate. D-Glucarate <=> 2-Dehydro-3-deoxy-D-glucarate + H2O (R08056, EC 4.2.1.40). Catalysed by glucarate dehydratase: gudD.
L-Xylulose <=> L-Xylulose 1-phosphate. ATP + L-Xylulose <=> ADP + L-Xylulose 1-phosphate (R01902, EC 2.7.1.5). Catalysed by rhamnulokinase: rhaB (B737_4492).
L-Arabinose <=> L-Ribulose (R01761, EC 5.3.1.4). Catalysed by L-arabinose isomerase: araA (B737_4350), araA (B737_4491).
O-Succinyl-L-homoserine <=> 2-Oxobutanoate. O-Succinyl-L-homoserine + H2O <=> 2-Oxobutanoate + Succinate + Ammonia (R00999, EC 2.5.1.48). Catalysed by cystathionine gamma-synthase: metB.
O-Succinyl-L-homoserine <=> L-Homocysteine. O-Succinyl-L-homoserine + Hydrogen sulfide <=> L-Homocysteine + Succinate (R01288, EC 2.5.1.48). Catalysed by cystathionine gamma-synthase: metB.
Indole-3-acetaldehyde <=> Indole-3-acetate. Indole-3-acetaldehyde + NAD+ + H2O <=> Indole-3-acetate + NADH + H+ (R02678, EC 1.2.1.3). Catalysed by aldehyde dehydrogenase (NAD+): B737_0879, B737_1393, B737_3788, B737_7025, B737_7101.
(Indol-3-yl)acetamide <=> Indole-3-acetate. (Indol-3-yl)acetamide + H2O <=> Indole-3-acetate + Ammonia (R03096, EC 3.5.1.4). Catalysed by amidase: amiE, B737_4175.
Phenylacetyl-CoA <=> Phenylacetic acid. Phenylacetyl-CoA + H2O <=> Phenylacetic acid + CoA (R09840, EC 3.1.2.-). Catalysed by acyl-CoA thioesterase: paaI (B737_1553).
3,4-Dihydroxy-L-phenylalanine <=> L-Tyrosine. L-Tyrosine + Hydrogen peroxide <=> 3,4-Dihydroxy-L-phenylalanine + H2O (R12611, EC 1.11.2.6). Catalysed by L-tyrosine peroxygenase: B737_5460.
L-Formylkynurenine <=> Formylanthranilate. L-Formylkynurenine + H2O <=> Formylanthranilate + L-Alanine (R03936, EC 3.7.1.3). Catalysed by kynureninase: B737_6304.
Anthranilate <=> L-Kynurenine. L-Kynurenine + H2O <=> Anthranilate + L-Alanine (R00987, EC 3.7.1.3). Catalysed by kynureninase: B737_6304.
2-Aminophenol <=> 2-Aminophenoxazin-3-one. 4 2-Aminophenol + 3 Oxygen <=> 2 2-Aminophenoxazin-3-one + 6 H2O (R00074, EC 1.10.3.4). Catalysed by o-aminophenol oxidase: cotA (B737_6289).
3-Hydroxyanthranilate <=> Cinnavalininate. 2 3-Hydroxyanthranilate + 4 Oxygen <=> Cinnavalininate + 2 Superoxide + 2 Hydrogen peroxide + 2 H+ (R02670, EC 1.11.1.21). Catalysed by catalase-peroxidase: katG.
Nicotinate D-ribonucleotide <=> Nicotinate. Nicotinate D-ribonucleotide + Diphosphate + ADP + Orthophosphate <=> Nicotinate + 5-Phospho-alpha-D-ribose 1-diphosphate + ATP + H2O + H+ (R01724, EC 6.3.4.21). Catalysed by nicotinate phosphoribosyltransferase: pncB (B737_7601).
Nicotinate <=> Nicotinamide. Nicotinamide + H2O <=> Nicotinate + Ammonia (R01268, EC 3.5.1.19). Catalysed by nicotinamidase/pyrazinamidase: B737_7602.
Nicotinate D-ribonucleotide <=> Deamino-NAD+. Deamino-NAD+ + H2O <=> AMP + Nicotinate D-ribonucleotide (R03004, EC 3.6.1.22). Catalysed by NAD+ diphosphatase: nudC (B737_1146).
Nicotinate D-ribonucleotide <=> Nicotinate D-ribonucleoside. Nicotinate D-ribonucleotide + H2O <=> Nicotinate D-ribonucleoside + Orthophosphate (R03346, EC 3.1.3.5). Catalysed by 5'-nucleotidase: B737_9054; 5'-nucleotidase: nagD; 5'/3'-nucleotidase: surE.
Nicotinate D-ribonucleoside <=> Nicotinate. Nicotinate D-ribonucleoside + Orthophosphate <=> Nicotinate + alpha-D-Ribose 1-phosphate + H+ (R02295, EC 2.4.2.1). Catalysed by purine-nucleoside phosphorylase: punA.
NAD+ <=> NADP+. ATP + NAD+ <=> ADP + NADP+ (R00104, EC 2.7.1.23). Catalysed by NAD+ kinase: B737_4436, B737_5943.
NAD+ <=> NADP+. NADPH + NAD+ <=> NADP+ + NADH (R00112, EC 1.6.1.1). Catalysed by NAD(P) transhydrogenase: udhA (B737_2671).
NAD+ <=> Nicotinamide. NAD+ + Histone N6-acetyl-L-lysine + H2O <=> Nicotinamide + Histone-L-lysine + O-Acetyl-ADP-ribose + H+ (R10633, EC 2.3.1.286). Catalysed by NAD-dependent protein deacetylase/lipoamidase: B737_5855.
NAD+ <=> Nicotinamide. NAD+ + Protein N6-acetyl-L-lysine + H2O <=> Nicotinamide + Protein lysine + O-Acetyl-ADP-ribose + H+ (R10634, EC 2.3.1.286). Catalysed by NAD-dependent protein deacetylase/lipoamidase: B737_5855.
NAD+ <=> NADP+. NADPH + NAD+ + H+ <=> NADP+ + NADH + H+ (R13176, EC 7.1.1.1). Catalysed by proton-translocating NAD(P)+ transhydrogenase subunit alpha: pntA (B737_2074), pntA (B737_2075); proton-translocating NAD(P)+ transhydrogenase subunit beta: pntB (B737_2076).
dGDP <=> dGTP. dGTP + Pyruvate <=> dGDP + Phosphoenolpyruvate (R01858, EC 2.7.1.40). Catalysed by pyruvate kinase: pyk.
dGDP <=> dGMP. ATP + dGMP <=> ADP + dGDP (R02090, EC 2.7.4.8). Catalysed by guanylate kinase: gmk.
dCDP <=> dCMP. ATP + dCMP <=> ADP + dCDP (R01665, EC 2.7.4.25). Catalysed by CMP/dCMP kinase: cmk.
Links Enzyme N6-(lipoyl)lysine + 4-Methyl-2-oxopentanoate and [Dihydrolipoyllysine-residue (2-methylpropanoyl)transferase] S-(3-methylbutanoyl)dihydrolipoyllysine. 4-Methyl-2-oxopentanoate + Enzyme N6-(lipoyl)lysine <=> [Dihydrolipoyllysine-residue (2-methylpropanoyl)transferase] S-(3-methylbutanoyl)dihydrolipoyllysine + CO2 (R01702, EC 1.2.4.4). Catalysed by 2-oxoisovalerate dehydrogenase E1 component subunit alpha: pdhA; 2-oxoisovalerate dehydrogenase E1 component subunit beta: pdhB; 2-oxoisovalerate dehydrogenase E1 component: bkdA.
GDP-mannose <=> GDP-D-mannuronate. GDP-mannose + H2O + 2 NAD+ <=> GDP-D-mannuronate + 2 NADH + 2 H+ (R00880, EC 1.1.1.132). Catalysed by GDP-mannose 6-dehydrogenase: algD (B737_0546).
1,4-beta-D-Mannan <=> D-Mannose. 1,4-beta-D-Mannan + (n-1) H2O <=> n D-Mannose (R01332, EC 3.2.1.78). Catalysed by mannan endo-1,4-beta-mannosidase: B737_7302.
L-Alanine <=> Pyruvate. L-Alanine + NAD+ + H2O <=> Pyruvate + Ammonia + NADH + H+ (R00396, EC 1.4.1.1). Catalysed by alanine dehydrogenase: ald (B737_7821).
L-Alanine <=> D-Alanine (R00401, EC 5.1.1.1). Catalysed by alanine racemase: alr (B737_0740).
2,3-Dihydroxytoluene <=> 2-Hydroxy-6-keto-2,4-heptadienoate. 2,3-Dihydroxytoluene + Oxygen <=> 2-Hydroxy-6-keto-2,4-heptadienoate (R04089, EC 1.13.11.2). Catalysed by catechol 2,3-dioxygenase: B737_7202.
Formate <=> CO2. Formate + NAD+ <=> H+ + CO2 + NADH (R00519, EC 1.17.1.9). Catalysed by formate dehydrogenase major subunit: B737_3170, B737_5664; formate dehydrogenase iron-sulfur subunit: B737_3169, B737_5665.
Formyl-CoA + Oxalate <=> Oxalyl-CoA + Formate. Formyl-CoA + Oxalate <=> Formate + Oxalyl-CoA (R07290, EC 2.8.3.16). Catalysed by formyl-CoA transferase: B737_4517.
L-Citrulline <=> L-Arginine. L-Arginine + H2O <=> L-Citrulline + Ammonia (R00552, EC 3.5.3.6). Catalysed by arginine deiminase: arcA (B737_0146).
N(omega)-Hydroxyarginine <=> Nitric oxide. 2 N(omega)-Hydroxyarginine + Reduced flavodoxin + 2 Oxygen <=> 2 L-Citrulline + 2 Nitric oxide + Oxidized flavodoxin + 2 H2O (R11713, EC 1.14.14.47). Catalysed by nitric-oxide synthase, bacterial: nos (B737_4106).
4-Guanidinobutanamide <=> 4-Guanidinobutanoate. 4-Guanidinobutanamide + H2O <=> 4-Guanidinobutanoate + Ammonia (R03180, EC 3.5.1.4). Catalysed by amidase: amiE, B737_4175.
4-Guanidinobutanoate <=> 4-Aminobutanoate. L-Arginine + 4-Aminobutanoate <=> L-Ornithine + 4-Guanidinobutanoate (R01989, EC 2.1.4.1). Catalysed by glycine amidinotransferase: B737_6150.
L-Arginine <=> D-Arginine (R00567, EC 5.1.1.10). Catalysed by amino-acid racemase: B737_7591.
D-Arginine <=> 5-Guanidino-2-oxopentanoate. D-Arginine + H2O + Oxygen <=> 5-Guanidino-2-oxopentanoate + Ammonia + Hydrogen peroxide (R02923, EC 1.4.3.3). Catalysed by D-amino-acid oxidase: B737_2654.
4-Guanidinobutanal <=> 4-Guanidinobutanoate. 4-Guanidinobutanal + NAD+ + H2O <=> 4-Guanidinobutanoate + NADH + H+ (R03177, EC 1.2.1.54). Catalysed by 4-guanidinobutyraldehyde dehydrogenase / NAD-dependent aldehyde dehydrogenase: puuC (B737_6118).
L-Arginine <=> N(omega)-Hydroxyarginine. 2 L-Arginine + 2 Reduced flavodoxin + 2 Oxygen <=> 2 N(omega)-Hydroxyarginine + 2 Oxidized flavodoxin + 2 H2O (R11712, EC 1.14.14.47). Catalysed by nitric-oxide synthase, bacterial: nos.
L-Citrulline <=> L-Arginine. 2 L-Arginine + 3 Reduced flavodoxin + 4 Oxygen <=> 2 L-Citrulline + 2 Nitric oxide + 3 Oxidized flavodoxin + 4 H2O (R11711, EC 1.14.14.47). Catalysed by nitric-oxide synthase, bacterial: nos.
Indole <=> L-Tryptophan. L-Serine + Indole <=> L-Tryptophan + H2O (R00674, EC 4.2.1.20). Catalysed by tryptophan synthase alpha chain: trpA; tryptophan synthase beta chain: trpB; tryptophan synthase beta chain: trpB.
3-Dehydroshikimate <=> Shikimate. Shikimate + NAD+ <=> 3-Dehydroshikimate + NADH + H+ (R06847, EC 1.1.1.24). Catalysed by quinate/shikimate dehydrogenase (NAD+): aroE (B737_4308).
Pyridoxal phosphate <=> Pyridoxamine phosphate. Pyridoxamine phosphate + H2O + Oxygen <=> Pyridoxal phosphate + Ammonia + Hydrogen peroxide (R00277, EC 1.4.3.5). Catalysed by pyridoxamine 5'-phosphate oxidase: pdxH.
D-Gluconic acid <=> D-Glucono-1,5-lactone. D-Glucono-1,5-lactone + H2O <=> D-Gluconic acid (R01519, EC 3.1.1.17). Catalysed by gluconolactonase: B737_1790, B737_3865.
D-Gluconic acid <=> 6-Phospho-D-gluconate. ATP + D-Gluconic acid <=> ADP + 6-Phospho-D-gluconate (R01737, EC 2.7.1.12). Catalysed by gluconokinase: gntK (B737_1157).
O-Phospho-L-serine <=> L-Cysteine. O-Phospho-L-serine + Hydrogen sulfide <=> L-Cysteine + Orthophosphate (R07274, EC 2.5.1.47). Catalysed by cysteine synthase: cysK.
Tryptamine <=> Indole-3-acetaldehyde. Tryptamine + H2O + Oxygen <=> Indole-3-acetaldehyde + Ammonia + Hydrogen peroxide (R02173, EC 1.4.3.4). Catalysed by monoamine oxidase: B737_3442.
Androstenedione <=> Androsta-1,4-diene-3,17-dione. Androstenedione + Acceptor <=> Androsta-1,4-diene-3,17-dione + Reduced acceptor (R09884, EC 1.3.99.4). Catalysed by 3-oxosteroid 1-dehydrogenase: B737_1338, B737_2493, B737_7073.
Androsta-1,4-diene-3,17-dione <=> 9alpha-Hydroxyandrosta-1,4-diene-3,17-dione. Androsta-1,4-diene-3,17-dione + 2 Reduced ferredoxin + 2 H+ + Oxygen <=> 9alpha-Hydroxyandrosta-1,4-diene-3,17-dione + 2 Oxidized ferredoxin + H2O (R09860, EC 1.14.15.30). Catalysed by 3-ketosteroid 9alpha-monooxygenase subunit A: B737_2492; 3-ketosteroid 9alpha-monooxygenase subunit B: B737_2490.
3-Hydroxy-9,10-secoandrosta-1,3,5(10)-triene-9,17-dione <=> 3,4-Dihydroxy-9,10-secoandrosta-1,3,5(10)-triene-9,17-dione. 3-Hydroxy-9,10-secoandrosta-1,3,5(10)-triene-9,17-dione + Reduced FMN + Oxygen <=> 3,4-Dihydroxy-9,10-secoandrosta-1,3,5(10)-triene-9,17-dione + FMN + H2O (R09819, EC 1.14.14.12). Catalysed by 3-hydroxy-9,10-secoandrosta-1,3,5(10)-triene-9,17-dione monooxygenase: B737_2495, B737_7077; 3-hydroxy-9,10-secoandrosta-1,3,5(10)-triene-9,17-dione monooxygenase reductase component: B737_2498, B737_7078.
3,4-Dihydroxy-9,10-secoandrosta-1,3,5(10)-triene-9,17-dione <=> 3-Hydroxy-5,9,17-trioxo-4,5:9,10-disecoandrosta-1(10),2-dien-4-oate. 3,4-Dihydroxy-9,10-secoandrosta-1,3,5(10)-triene-9,17-dione + Oxygen <=> 3-Hydroxy-5,9,17-trioxo-4,5:9,10-disecoandrosta-1(10),2-dien-4-oate (R04597, EC 1.13.11.25). Catalysed by 3,4-dihydroxy-9,10-secoandrosta-1,3,5(10)-triene-9,17-dione 4,5-dioxygenase: B737_2497.
3-Hydroxy-5,9,17-trioxo-4,5:9,10-disecoandrosta-1(10),2-dien-4-oate <=> 3-[(3aS,4S,7aS)-7a-Methyl-1,5-dioxo-octahydro-1H-inden-4-yl]propanoate. 3-Hydroxy-5,9,17-trioxo-4,5:9,10-disecoandrosta-1(10),2-dien-4-oate + H2O <=> 3-[(3aS,4S,7aS)-7a-Methyl-1,5-dioxo-octahydro-1H-inden-4-yl]propanoate + (2Z,4Z)-2-Hydroxyhexa-2,4-dienoate (R09883, EC 3.7.1.17). Catalysed by 4,5:9,10-diseco-3-hydroxy-5,9,17-trioxoandrosta-1(10),2-diene-4-oate hydrolase: mhpC (B737_2496), B737_7076.
3-[(3aS,4S,7aS)-7a-Methyl-1,5-dioxo-octahydro-1H-inden-4-yl]propanoate <=> 3-[(3aS,4S,7aS)-7a-Methyl-1,5-dioxo-octahydro-1H-inden-4-yl]propanoyl-CoA. ATP + 3-[(3aS,4S,7aS)-7a-Methyl-1,5-dioxo-octahydro-1H-inden-4-yl]propanoate + CoA <=> AMP + Diphosphate + 3-[(3aS,4S,7aS)-7a-Methyl-1,5-dioxo-octahydro-1H-inden-4-yl]propanoyl-CoA (R10769, EC 6.2.1.41). Catalysed by HIP---CoA ligase: B737_3346.
Thymine <=> Thymidine. Thymidine + Orthophosphate <=> Thymine + 2-Deoxy-D-ribose 1-phosphate (R01570, EC 2.4.2.4). Catalysed by thymidine phosphorylase: deoA (B737_0859).
Thymidine <=> dTMP. ATP + Thymidine <=> ADP + dTMP (R01567, EC 2.7.1.21). Catalysed by thymidine kinase: tdk (B737_4668).
dTTP <=> dTMP. dTTP + H2O <=> dTMP + Diphosphate (R11323, EC 3.6.1.-). Catalysed by nucleoside triphosphate pyrophosphatase: maf.
Thymidine <=> dTMP. dTMP + H2O <=> Thymidine + Orthophosphate (R01569, EC 3.1.3.5). Catalysed by 5'-nucleotidase: B737_9054; 5'-nucleotidase: nagD; 5'/3'-nucleotidase: surE.
7,8-Diaminononanoate <=> 8-Amino-7-(carboxyamino)nonanoate. 7,8-Diaminononanoate + CO2 <=> 8-Amino-7-(carboxyamino)nonanoate (R12933, EC 6.3.3.3). Catalysed by dethiobiotin synthetase: bioD.
3-Hydroxypimeloyl-CoA <=> 3-Oxopimeloyl-CoA. 3-Hydroxypimeloyl-CoA + NAD+ <=> 3-Oxopimeloyl-CoA + NADH + H+ (R05305, EC 1.1.1.35). Catalysed by 3-hydroxyacyl-CoA dehydrogenase / enoyl-CoA hydratase / 3-hydroxybutyryl-CoA epimerase: fadB.
3-Oxopimeloyl-CoA <=> Glutaryl-CoA. 3-Oxopimeloyl-CoA + CoA <=> Glutaryl-CoA + Acetyl-CoA (R05586, EC 2.3.1.16). Catalysed by acetyl-CoA acyltransferase: atoB, fadA.
Biotin <=> Biotinyl-5'-AMP. ATP + Biotin <=> Diphosphate + Biotinyl-5'-AMP (R01074, EC 6.3.4.15). Catalysed by BirA family transcriptional regulator, biotin operon repressor / biotin---[acetyl-CoA-carboxylase] ligase: birA (B737_0970).
Biotinyl-5'-AMP <=> Holo-[carboxylase]. Biotinyl-5'-AMP + Apo-[carboxylase] <=> AMP + Holo-[carboxylase] (R05145, EC 6.3.4.15). Catalysed by BirA family transcriptional regulator, biotin operon repressor / biotin---[acetyl-CoA-carboxylase] ligase: birA.
(S)-Allantoin <=> (R)(-)-Allantoin (R03925, EC 5.1.99.3). Catalysed by allantoin racemase: B737_5934.
Urea <=> Urea-1-carboxylate. ATP + Urea + HCO3- <=> ADP + Orthophosphate + Urea-1-carboxylate (R00774, EC 6.3.4.6). Catalysed by urea/guanidine carboxylase: B737_2608.
Urea-1-carboxylate <=> CO2. Urea-1-carboxylate + H2O <=> 2 CO2 + 2 Ammonia (R00005, EC 3.5.1.54). Catalysed by allophanate hydrolase: amiE (B737_2607).
Urea <=> HCO3-. Urea + 2 H2O <=> HCO3- + 2 Ammonia (R13420, EC 3.5.1.5). Catalysed by urease subunit alpha: ureC (B737_8320); urease subunit beta: ureB (B737_8321); urease subunit gamma: ureA (B737_8322).
HCO3- <=> CO2. HCO3- + H+ <=> CO2 + H2O (R10092, EC 4.2.1.1). Catalysed by carbonic anhydrase: B737_2193, B737_2194, cynT (B737_3559), cynT (B737_8570).

The pathway described above: Metabolic pathways - Amycolatopsis mediterranei RB
KEGG pathway amz01100
